Amino Acid Metabolism in an organism or community that the file does not name
Subsystem of SRR9274648.asm1 (Gibbons-Lab/2021_microbiome_course_data), a genome-scale metabolic model of an organism or community that the file does not name. It holds 41 reactions and 23 genes.
The model file names no subsystems; reactions are grouped by the subsystem or pathway that their identifiers have in BiGG, VMH, KEGG or MetaCyc, so a group may be only a fragment of its pathway.

1. 2-Acetolactate methylmutase (2ACLMM)
   (S)-2-Acetolactate => 2-Oxo-3-hydroxyisovalerate  (cytosol)
   Genes: k141_19_91

2. (R)-2,3-Dihydroxy-3-methylbutanoate:NADP+ oxidoreductase (KARA4)
   (R)-2,3-Dihydroxy-3-methylbutanoate + NADP+ <=> 2-Oxo-3-hydroxyisovalerate + H+ + NADPH  (cytosol)
   Genes: k141_19_91

3. 2 methylbutanal dehydrogenase acid forming (2MBALDH)
   2 methylbutyraldehyde + H2O + NAD+ <=> 2 methyl butanoic acid + 2 H+ + NADH  (cytosol)

4. Acetolactate synthase (ACLS_b), EC 2.2.1.6
   (S)-2-Acetolactate + Thiamine diphosphate <=> Hydroxy ethyl Thiamin diphosphate + Pyruvate  (cytosol)

5. O3-Acetyl-L-serine acetate-lyase (adding hydrogen sulfide) (ACSERHS)
   O-Acetyl-L-serine + Reduced thioredoxin + Thiosulfate => Acetate + L-Cysteine + Sulfite + Oxidized thioredoxin + H+  (cytosol)
   Genes: k141_14_68

6. Aspartate transaminase (ASPTA4)
   2-Oxoglutarate + L-Cysteine => L-Glutamate + Mercaptopyruvate  (cytosol)
   Genes: k141_11_91

7. Aminopeptidase (AMPEP5)
   Ala L glu L + H2O <=> L-Alanine + L-Glutamate  (cytosol)
   Genes: k141_25_124

8. L-alanine dehydrogenase (ALAD_L), EC 1.4.1.1
   L-Alanine + H2O + NAD+ => H+ + NADH + Ammonium + Pyruvate  (cytosol)
   Genes: k141_9_91

9. Aminopeptidase (AMPEP13)
   Ala L asp L + H2O <=> L-Alanine + L-Aspartate  (cytosol)
   Genes: k141_25_124

10. Aminopeptidase (AMPEP14)
   H2O + H+ + Met L ala L C8H16N2O3S <=> L-Alanine + L-Methionine  (cytosol)
   Genes: k141_25_124

11. Aminopeptidase (AMPEP10)
   Gly asp L + H2O <=> L-Aspartate + Glycine  (cytosol)
   Genes: k141_25_124

12. Argininosuccinate synthase, reversible (ARGSS2)
   L-Aspartate + ATP + L-Citrulline => AMP + N(omega)-(L-Arginino)succinate + Diphosphate + H+  (cytosol)
   Genes: k141_31_33

13. Aminopeptidase (AMPEP1)
   Gly asn L + H2O <=> L-Asparagine + Glycine  (cytosol)
   Genes: k141_25_124

14. Aminopeptidase (AMPEP8)
   Gly glu L + H2O <=> L-Glutamate + Glycine  (cytosol)
   Genes: k141_25_124

15. Ornithine transacetylase (ORNTAC), EC 2.3.1.35
   N2-Acetyl-L-ornithine + L-Glutamate <=> N-Acetyl-L-glutamate + Ornithine  (cytosol)
   Genes: k141_31_38

16. Ornithine carbamoyltransferase (OCBT_2)
   Carbamoyl phosphate + Ornithine <=> L-Citrulline + H+ + Phosphate  (cytosol)
   Genes: k141_31_35

17. Aminopeptidase (AMPEP11)
   Gly pro L C7H12N2O3 + H2O => Glycine + H+ + L-Proline  (cytosol)
   Genes: k141_25_124

18. Aminopeptidase (AMPEP15)
   H2O + Proline-histidine-glutamine tripeptide => L-Glutamate + L-Histidine + L-Proline  (cytosol)
   Genes: k141_25_124

19. Aminopeptidase (AMPEP18)
   H2O + Serine-glutamine-glycine tripeptide => L-Glutamate + Glycine + L-Serine  (cytosol)
   Genes: k141_25_124

20. Carbamoyl-phosphate synthase (glutamine-hydrolysing) (CBPS_1)
   2 ATP + L-Glutamine + H2O + Bicarbonate => 2 ADP + Carbamoyl phosphate + L-Glutamate + 2 H+ + Phosphate  (cytosol)
   Genes: k141_14_19 and k141_14_20

21. Chorismate synthase (CHORS_1)
   5-O-(1-Carboxyvinyl)-3-phosphoshikimate => Chorismate + Phosphate  (cytosol)
   Genes: k141_9_112

22. Cystathionine gamma-lyase (CYSGL)
   O-Acetyl-L-serine + L-Homocysteine => Acetate + L-Cystathionine + H+  (cytosol)
   Genes: k141_14_67

23. 3-dehydroquinate synthase (DHQS_2)
   2-Dehydro-3-deoxy-D-arabino-heptonate 7-phosphate => 3-Dehydroquinate + Phosphate  (cytosol)
   Genes: k141_9_111

24. Homoserine kinase (HSK_2)
   ATP + L-Homoserine => ADP + O-Phospho-L-homoserine + H+  (cytosol)
   Genes: k141_32_35

25. 3-isopropylmalate dehydrogenase (IPMD_1)
   3-Carboxy-2-hydroxy-4-methylpentanoate + NAD+ => (2S)-2-isopropyl-3-oxosuccinate + H+ + NADH  (cytosol)
   Genes: k141_15_21

26. (2S)-2-isopropyl-3-oxosuccinate decarboxylation (spontaneous) (IPMD2)
   (2S)-2-isopropyl-3-oxosuccinate + H+ => 4-Methyl-2-oxopentanoate + CO2  (cytosol)

27. L-Histidinol NAD oxidoreductase (LHISO)
   L-Histidinol + NAD+ => H+ + L-Histidinal + NADH  (cytosol)
   Genes: k141_25_171

28. L-Histidinal NAD oxidoreductase (LHIST)
   H2O + L-Histidinal + NAD+ => 2 H+ + L-Histidine + NADH  (cytosol)
   Genes: k141_25_171

29. 5-methyltetrahydropteroyltriglutamate methyltransferase (MHPGLUT2)
   S-Adenosyl-L-homocysteine + H+ + 5 Methyltetrahydropteroyltri L glutamate C25H36N8O12 <=> S-Adenosyl-L-methionine + Tetrahydropteroyltri L glutamate C24H34N8O12  (cytosol)
   Genes: k141_9_57

30. Pyridoxal-5-phosphate synthase (PLPS)
   Glyceraldehyde 3-phosphate + L-Glutamine + Alpha-D-Ribose 5-phosphate => L-Glutamate + 3 H2O + H+ + Phosphate + Pyridoxal 5'-phosphate  (cytosol)
   Genes: k141_32_26 and k141_32_27

31. Pyridoxal-5-phosphate synthase (PLPS_1)
   Glyceraldehyde 3-phosphate + L-Glutamine + D-Ribulose 5-phosphate => L-Glutamate + 3 H2O + H+ + Phosphate + Pyridoxal 5'-phosphate  (cytosol)
   Genes: k141_32_26 and k141_32_27

32. Phosphoribosyl-ATP pyrophosphatase (PRATPP_1)
   H2O + 1-(5-Phosphoribosyl)-ATP => Diphosphate + 1-(5-Phosphoribosyl)-AMP + H+  (cytosol)
   Genes: k141_9_24

33. 2 oxobutanoyl coa phosphotransacetylation (PTAILE)
   2-Methylbutanoyl-CoA + Phosphate => 2 methylbutanoyl p + CoA  (cytosol)
   Genes: k141_9_129

34. 2 methylbutanoyl p acyl kinase (ACKILE)
   2 methylbutanoyl p + ADP => 2 methyl butanoic acid + ATP  (cytosol)
   Genes: k141_9_128

35. Isovaleryl coa phosphotransacetylation (PTALEU)
   Isovaleryl-CoA + Phosphate => CoA + Isovaleryl phosphate  (cytosol)
   Genes: k141_9_129

36. Isovaleryl p acyl kinase (ACKLEU)
   ADP + Isovaleryl phosphate => 3 methylbutanoic acid + ATP  (cytosol)
   Genes: k141_9_128

37. Isobutyryl phosphotransacetylase (PTAVAL)
   Isobutyryl-CoA + Phosphate => CoA + Isobutyryl phosphate  (cytosol)
   Genes: k141_9_129

38. Isobutyryl p acyl kinase (ACKVAL)
   ADP + Isobutyryl phosphate => 2 methylpropanoic acid + ATP  (cytosol)
   Genes: k141_9_128

39. 2 methylpropanoic acid transport H symport (2MPAt6)
   2 methylpropanoic acid [cytosol] + H+ [cytosol] <=> 2 methylpropanoic acid [extracellular space] + H+ [extracellular space]

40. Phospho-threonine phosphatase (PTHRP)
   H2O + L-Threonine O-3-phosphate <=> Phosphate + L-Threonine  (cytosol)
   Genes: k141_19_52

41. Phenylpyruvate oxidation chemical (PHPYROX)
   O2 + Phenylpyruvate => Benzaldehyde + H+ + Oxalate  (cytosol)